1965555.0 (lanl/friendlyNets): Folate biosynthesis
Organism: Lachnoclostridium sp. An131
10 reactions and 9 genes.
The model file names no subsystems; reactions are grouped by the subsystem or pathway that their identifiers have in BiGG, VMH, KEGG or MetaCyc, so a group may be only a fragment of its pathway.

1. ATP:2-amino-4-hydroxy-6-hydroxymethyl-7,8-dihydropteridine 6'-pyrophosphotransferase (rxn02503_c0), EC 2.7.6.3
   6-hydroxymethyl dihydropterin + ATP -> AMP + H+ + 2-Amino-4-hydroxy-6-hydroxymethyl-7-8-dihydropteridinediphosphate  (cytosol)
   Genes: WP_087165391.1

2. 2-amino-4-hydroxy-6-hydroxymethyl-7,8-dihydropteridine-diphosphate:4-aminobenzoate 2-amino-4-hydroxydihydropteridine-6-methenyltransferase (rxn02201_c0), EC 2.5.1.15
   ABEE + 2-Amino-4-hydroxy-6-hydroxymethyl-7-8-dihydropteridinediphosphate -> PPi + H+ + Dihydropteroate  (cytosol)
   Genes: WP_087165391.1 or WP_087165392.1

3. 2-amino-4-hydroxy-6-hydroxymethyl-7,8-dihydropteridine:4-aminobenzoate 2-amino-4-hydroxydihydropteridine-6-methenyltransferase (rxn02200_c0), EC 2.5.1.15
   ABEE + 6-hydroxymethyl dihydropterin <-> H2O + Dihydropteroate  (cytosol)
   Genes: WP_087165391.1 or WP_087165392.1

4. 7,8-dihydropteroate:L-glutamate ligase (ADP-forming) (rxn01603_c0), EC 6.3.2.12, 6.3.2.17
   ATP + L-Glutamate + Dihydropteroate -> ADP + Phosphate + H+ + Dihydrofolate  (cytosol)
   Genes: (WP_087166005.1 or WP_087165007.1) and (WP_087166005.1 or WP_087165007.1)

5. GTP 8,9-hydrolase (rxn00302_c0), EC 3.5.4.16
   H2O + GTP -> Formamidopyrimidine nucleoside triphosphate  (cytosol)
   Genes: WP_087165393.1

6. formamidopyrimidine nucleoside triphosphate amidohydrolase (rxn03419_c0), EC 3.5.4.16
   Formamidopyrimidine nucleoside triphosphate + H2O <-> Formate + 2,5-Diaminopyrimidine nucleoside triphosphate + H+  (cytosol)
   Genes: WP_087165393.1

7. 2,5-Diaminopyrimidine nucleoside triphosphate mutase (rxn03421_c0), EC 3.5.4.16
   2,5-Diaminopyrimidine nucleoside triphosphate <-> 2,5-Diamino-6-(5'-triphosphoryl-3',4'-trihydroxy-2'-oxopentyl)- amino-4-oxopyrimidine  (cytosol)
   Genes: WP_087164814.1 or WP_087165393.1

8. 2-Amino-4-hydroxy-6-(erythro-1,2,3-trihydroxypropyl) dihydropteridine triphosphate hydrolase (rxn03174_c0), EC 3.5.4.16
   2,5-Diamino-6-(5'-triphosphoryl-3',4'-trihydroxy-2'-oxopentyl)- amino-4-oxopyrimidine -> 7,8-Dihydroneopterin 3'-triphosphate + H2O  (cytosol)
   Genes: WP_087165393.1 or WP_087164782.1

9. 2-Amino-4-hydroxy-6-(erythro-1,2,3-trihydroxypropyl) dihydropteridine triphosphate phosphohydrolase (alkaline optimum) (rxn03167_c0), EC 3.1.3.1
   3 H2O + 7,8-Dihydroneopterin 3'-triphosphate -> Dihydroneopterin + 3 Phosphate + 3 H+  (cytosol)
   Genes: WP_204248049.1 or WP_087165483.1

10. Tetrahydrofolate:L-glutamate gamma-ligase (ADP-forming) (rxn00689_c0), EC 6.3.2.17
   ATP + L-Glutamate + Tetrahydrofolate -> THF-L-glutamate + ADP + Phosphate + H+  (cytosol)
   Genes: WP_087166005.1 or WP_087165007.1

Genes: WP_087165391.1, WP_087165392.1, WP_087165393.1, WP_087164782.1, WP_087164814.1, WP_204248049.1, WP_087165483.1, WP_087166005.1, WP_087165007.1